AGORA2 Escherichia coli B185: Terpenoid backbone biosynthesis
Organism: Escherichia coli B185
20 reactions and 17 genes.

1. 1-deoxy-D-xylulose 5-phosphate synthase (DXPS), EC 4.1.3.37
   Glyceraldehyde 3-phosphate + H+ + Pyruvate -> CO2 + 1-deoxy-D-xylulose 5-phosphate  (cytosol)
   Genes: 550676.3.1214.peg

2. 1-deoxy-D-xylulose reductoisomerase, reversible (DXPRIr), EC 1.1.1.267
   1-deoxy-D-xylulose 5-phosphate + H+ + NADPH <-> 2-C-methyl-D-erythritol 4-phosphate + NADP+  (cytosol)
   Genes: ECDG_RS00240 or WP_000811931.1

3. 2-C-methyl-D-erythritol 4-phosphate cytidylyltransferase (MEPCT), EC 2.7.7.60
   2-C-methyl-D-erythritol 4-phosphate + CTP + H+ -> 4-(cytidine 5-diphospho)-2-C-methyl-D-erythritol + Diphosphate  (cytosol)
   Genes: WP_000246138.1 or ECDG_RS10320

4. 4-(cytidine 5-diphospho)-2-C-methyl-D-erythritol kinase (CDPMEK), EC 2.7.1.148
   4-(cytidine 5-diphospho)-2-C-methyl-D-erythritol + ATP -> 2-phospho-4-(cytidine 5-diphospho)-2-C-methyl-D-erythritol + ADP + H+  (cytosol)
   Genes: ECDG_RS17670

5. 2-C-methyl-D-erythritol 2,4-cyclodiphosphate synthase (MECDPS), EC 4.6.1.12
   2-phospho-4-(cytidine 5-diphospho)-2-C-methyl-D-erythritol -> 2-C-methyl-D-erythritol 2,4-cyclodiphosphate + CMP  (cytosol)
   Genes: ECDG_RS10325 or WP_001219242.1

6. 2C-methyl-D-erythritol 2,4 cyclodiphosphate dehydratase (MECDPDH2), EC 1.17.7.1
   2-C-methyl-D-erythritol 2,4-cyclodiphosphate + NADH -> 1-hydroxy-2-methyl-2-(E)-butenyl 4-diphosphate + H2O + NAD+  (cytosol)
   Genes: ECDG_RS0124070

7. 1-hydroxy-2-methyl-2-(E)-butenyl 4-diphosphate reductase (dmpp) (DMPPS), EC 1.17.1.2
   1-hydroxy-2-methyl-2-(E)-butenyl 4-diphosphate + H+ + NADH -> Dimethylallyl diphosphate + H2O + NAD+  (cytosol)
   Genes: WP_001166395.1 or ECDG_RS01015

8. Dimethylallyl-diphosphate:aspulvinone-E dimethylallyltransferase (DMADPMAT)
   Aspulvinone E + 2 Dimethylallyl diphosphate <-> Aspulvinone H + 2 Diphosphate  (cytosol)
   Genes: ECDG_RS02785

9. 4-hydroxy-3-methylbut-2-enyl diphosphate reductase (NADP), reversible (DMPPS2r), EC 1.17.1.2
   1-hydroxy-2-methyl-2-(E)-butenyl 4-diphosphate + H+ + NADPH <-> Dimethylallyl diphosphate + H2O + NADP+  (cytosol)
   Genes: ECDG_RS01015 or WP_001166395.1

10. dimethylallyl-diphosphate:leachianone-G 2-dimethylallyltransferase (LCNGDMAT)
   Dimethylallyl diphosphate + Leachianone G <-> Diphosphate + Sophoraflavanone G  (cytosol)
   Genes: ECDG_RS02145

11. dimethylallyl-diphosphate:naringenin 8-dimethylallyltransferase (NGNDMAT)
   Dimethylallyl diphosphate + Naringenin <-> Flavaprenin + Diphosphate  (cytosol)
   Genes: ECDG_RS03320

12. 1-hydroxy-2-methyl-2-(E)-butenyl 4-diphosphate reductase (ipdp) (IPDPS), EC 1.17.1.2
   1-hydroxy-2-methyl-2-(E)-butenyl 4-diphosphate + H+ + NADH -> H2O + Isopentenyl diphosphate + NAD+  (cytosol)
   Genes: WP_001166395.1 or ECDG_RS01015

13. geranylgeranyltranstransferase (GGTT), EC 2.5.1.81
   2-trans,6-trans,10-trans-geranylgeranyl diphosphate(3-) + Isopentenyl diphosphate -> all-trans-Pentaprenyl diphosphate + Diphosphate  (cytosol)
   Genes: WP_001047344.1 or ECDG_RS0124535

14. trans-pentaprenyltranstransferase (PPTT), EC 2.5.1.90
   Isopentenyl diphosphate + all-trans-Pentaprenyl diphosphate -> all-trans-Hexaprenyl diphosphate + Diphosphate  (cytosol)
   Genes: ECDG_RS0124535 or WP_001047344.1

15. trans-hexaprenyltranstransferase (HEXTT), EC 2.5.1.30
   all-trans-Hexaprenyl diphosphate + Isopentenyl diphosphate -> all-trans-Heptaprenyl diphosphate + Diphosphate  (cytosol)
   Genes: WP_001047344.1 or ECDG_RS0124535

16. all-trans-Heptaprenyltransferase (HETT), EC 2.5.1.90
   all-trans-Heptaprenyl diphosphate + Isopentenyl diphosphate -> all-trans-Octaprenyl diphosphate + Diphosphate  (cytosol)
   Genes: ECDG_RS0124535 or WP_001047344.1

17. prenyl transferase (PREN), EC 2.5.1.30
   Farnesyl diphosphate + 4 Isopentenyl diphosphate -> all-trans-Heptaprenyl diphosphate + 4 Diphosphate  (cytosol)

18. isopentenyl-diphosphateNAD(P)+ oxidoreductase (IPDPS2), EC 1.17.1.2
   1-hydroxy-2-methyl-2-(E)-butenyl 4-diphosphate + H+ + NADPH -> H2O + Isopentenyl diphosphate + NADP+  (cytosol)
   Genes: WP_001166395.1 or ECDG_RS01015

19. S-prenyl-L-cysteine:oxygen oxidoreductase (PCYSOR)
   H2O + O2 + Prenyl-L-cysteine -> L-cysteine + Hydrogen peroxide + Prenal  (cytosol)
   Genes: WP_001295196.1

20. solanesyl-diphosphate:4-hydroxybenzoate nonaprenyltransferase (SDPNPT)
   4-hydroxybenzoate + all-trans-Nonaprenyl diphosphate; solanesyl diphosphate <-> Nonaprenyl-4-hydroxybenzoate + Diphosphate  (cytosol)
   Genes: ECDG_RS02785

Genes: ECDG_RS17670, ECDG_RS02785, WP_001166395.1, ECDG_RS01015, ECDG_RS00240, WP_000811931.1, 550676.3.1214.peg, WP_001047344.1, ECDG_RS0124535, ECDG_RS02145, ECDG_RS0124070, ECDG_RS10325, WP_001219242.1, WP_000246138.1, ECDG_RS10320, ECDG_RS03320, WP_001295196.1